glycogen biosynthesis I (from ADP-D-Glucose) in an organism or community that the file does not name
Subsystem of output_orthofinder_from_IAI1 (PaulineGHG/aucomana), a genome-scale metabolic model of an organism or community that the file does not name. It holds 4 reactions and 4 genes.

- H+ + ATP + α-D-glucopyranose 1-phosphate => ADP-α-D-glucose + diphosphate in the cytosol. glucose-1-phosphate adenylyltransferase, encoded by UTI89_C3939.
- ADP-α-D-glucose + a (1→4)-α-D-glucan <=> ADP + a (1→4)-α-D-glucan in the cytosol. glycogen synthase, encoded by UTI89_C3938.
- a (1→4)-α-D-glucan => a glycogen in the cytosol. 1,4-alpha-glucan branching enzyme, encoded by UTI89_C3941.
- α-D-glucopyranose 1-phosphate <=> D-glucopyranose 6-phosphate in the cytosol. phosphoglucomutase, encoded by UTI89_C0693.